A KEGG organism pathway
Organism: Borrelia lusitaniae (Prokaryotes > Bacteria > Spirochaetota > Borreliella)
Projected from a reference pathway through KEGG orthologs, so not all of it need apply to this organism.

Reaction sequence 1:
Step 1: Glycerone phosphate <=> D-Glyceraldehyde 3-phosphate. D-Glyceraldehyde 3-phosphate <=> Glycerone phosphate (R01015, EC 5.3.1.1). Catalysed by triosephosphate isomerase (TIM): tpiA (QIA24_00975).
Step 2: D-Glyceraldehyde 3-phosphate <=> 3-Phospho-D-glyceroyl phosphate. D-Glyceraldehyde 3-phosphate + Orthophosphate + NAD+ <=> 3-Phospho-D-glyceroyl phosphate + NADH + H+ (R01061, EC 1.2.1.12). Catalysed by glyceraldehyde 3-phosphate dehydrogenase (phosphorylating): gap (QIA24_00985).
Step 3: 3-Phospho-D-glyceroyl phosphate <=> 3-Phospho-D-glycerate. ATP + 3-Phospho-D-glycerate <=> ADP + 3-Phospho-D-glyceroyl phosphate (R01512, EC 2.7.2.3). Catalysed by phosphoglycerate kinase: QIA24_00980.
Step 4: 3-Phospho-D-glycerate <=> 2-Phospho-D-glycerate. 2-Phospho-D-glycerate <=> 3-Phospho-D-glycerate (R01518, EC 5.4.2.11). Catalysed by 2,3-bisphosphoglycerate-dependent phosphoglycerate mutase: gpmA (QIA24_04020).
Step 5: 2-Phospho-D-glycerate <=> Phosphoenolpyruvate. 2-Phospho-D-glycerate <=> Phosphoenolpyruvate + H2O (R00658, EC 4.2.1.11). Catalysed by enolase 1/2/3: eno (QIA24_02360).
Step 6: Phosphoenolpyruvate => Pyruvate. ATP + Pyruvate <=> ADP + Phosphoenolpyruvate (R00200, EC 2.7.1.40). Catalysed by pyruvate kinase: pyk (QIA24_02415).

Reaction sequence 2:
Step 1: beta-D-Glucose 6-phosphate => D-Glucono-1,5-lactone 6-phosphate. beta-D-Glucose 6-phosphate + NADP+ <=> D-Glucono-1,5-lactone 6-phosphate + NADPH + H+ (R02736, EC 1.1.1.363, 1.1.1.49). Catalysed by glucose-6-phosphate 1-dehydrogenase: zwf (QIA24_03910). Alternatively: beta-D-Glucose 6-phosphate + NAD+ <=> D-Glucono-1,5-lactone 6-phosphate + NADH + H+ (R10907, EC 1.1.1.363). Catalysed by glucose-6-phosphate 1-dehydrogenase: zwf.
Step 2: D-Glucono-1,5-lactone 6-phosphate => 6-Phospho-D-gluconate. D-Glucono-1,5-lactone 6-phosphate + H2O <=> 6-Phospho-D-gluconate (R02035, EC 3.1.1.31). Catalysed by 6-phosphogluconolactonase: QIA24_01805.
Step 3: 6-Phospho-D-gluconate => D-Ribulose 5-phosphate. 6-Phospho-D-gluconate + NADP+ <=> D-Ribulose 5-phosphate + CO2 + NADPH + H+ (R01528, EC 1.1.1.44). Catalysed by 6-phosphogluconate dehydrogenase: gnd (QIA24_03495). Alternatively: 6-Phospho-D-gluconate + NAD+ <=> D-Ribulose 5-phosphate + CO2 + NADH + H+ (R10221, EC 1.1.1.343). Catalysed by 6-phosphogluconate dehydrogenase: gnd.

Reaction sequence 3:
Step 1: Acetyl-CoA <=> Acetyl phosphate. Acetyl-CoA + Orthophosphate <=> CoA + Acetyl phosphate (R00230, EC 2.3.1.8). Catalysed by phosphate acetyltransferase: pta (QIA24_03640).
Step 2: Acetyl phosphate <=> Acetate. ATP + Acetate <=> ADP + Acetyl phosphate (R00315, EC 2.7.2.1). Catalysed by acetate kinase: QIA24_03830.

Reaction sequence 4 (genes listed for only part of it):
Step 1: alpha-D-Glucose => alpha-D-Glucose 6-phosphate. Reaction R01786 or R02189 or R09085. No gene is listed for this step.
Step 2: alpha-D-Glucose 6-phosphate <=> D-Fructose 6-phosphate (R13199, EC 5.3.1.9). Catalysed by glucose-6-phosphate isomerase: QIA24_04385.
Step 3: D-Fructose 6-phosphate => D-Fructose 1,6-bisphosphate. ATP + D-Fructose 6-phosphate <=> ADP + D-Fructose 1,6-bisphosphate (R00756, EC 2.7.1.11). Catalysed by 6-phosphofructokinase 1: QIA24_04370.
Step 4: D-Fructose 1,6-bisphosphate <=> Glycerone phosphate + D-Glyceraldehyde 3-phosphate (R01068, EC 4.1.2.13). Catalysed by fructose-bisphosphate aldolase, class II: fbaA (QIA24_02910).
Step 5: Glycerone phosphate <=> D-Glyceraldehyde 3-phosphate. Reaction R01015 (tpiA), as in step 1 of reaction sequence 1.
Step 6: D-Glyceraldehyde 3-phosphate <=> 3-Phospho-D-glyceroyl phosphate. Reaction R01061 (gap), as in step 2 of reaction sequence 1.
Step 7: 3-Phospho-D-glyceroyl phosphate <=> 3-Phospho-D-glycerate. Reaction R01512 (QIA24_00980), as in step 3 of reaction sequence 1.
Step 8: 3-Phospho-D-glycerate <=> 2-Phospho-D-glycerate. Reaction R01518 (gpmA), as in step 4 of reaction sequence 1.
Step 9: 2-Phospho-D-glycerate <=> Phosphoenolpyruvate. Reaction R00658 (eno), as in step 5 of reaction sequence 1.
Step 10: Phosphoenolpyruvate => Pyruvate. Reaction R00200 (pyk), as in step 6 of reaction sequence 1.

Further reactions:
* Acetoacetyl-CoA <=> Acetyl-CoA. 2 Acetyl-CoA <=> CoA + Acetoacetyl-CoA (R00238, EC 2.3.1.9). Catalysed by acetyl-CoA C-acetyltransferase: QIA24_01240.
* D-Erythrose 4-phosphate + Glycerone phosphate => Sedoheptulose 1,7-bisphosphate. Sedoheptulose 1,7-bisphosphate <=> Glycerone phosphate + D-Erythrose 4-phosphate (R01829, EC 4.1.2.13). Catalysed by fructose-bisphosphate aldolase, class II: fbaA.
* D-Ribose 5-phosphate <=> D-Ribulose 5-phosphate (R01056, EC 5.3.1.6). Catalysed by ribose 5-phosphate isomerase A: rpiA (QIA24_04015).
* Glycine => L-Serine. 5,10-Methylenetetrahydrofolate + Glycine + H2O <=> Tetrahydrofolate + L-Serine (R00945, EC 2.1.2.1). Catalysed by glycine hydroxymethyltransferase: glyA (QIA24_03700).
* 10-Formyltetrahydrofolate => 5,10-Methenyltetrahydrofolate. 5,10-Methenyltetrahydrofolate + H2O <=> 10-Formyltetrahydrofolate + H+ (R01655, EC 3.5.4.9). Catalysed by methylenetetrahydrofolate dehydrogenase (NADP+) / methenyltetrahydrofolate cyclohydrolase: QIA24_00835.
* 5,10-Methenyltetrahydrofolate => 5,10-Methylenetetrahydrofolate. 5,10-Methylenetetrahydrofolate + NADP+ <=> 5,10-Methenyltetrahydrofolate + NADPH (R01220, EC 1.5.1.5). Catalysed by methylenetetrahydrofolate dehydrogenase (NADP+) / methenyltetrahydrofolate cyclohydrolase: QIA24_00835.
* D-Ribose 5-phosphate <=> 5-Phospho-alpha-D-ribose 1-diphosphate. ATP + D-Ribose 5-phosphate <=> AMP + 5-Phospho-alpha-D-ribose 1-diphosphate (R01049, EC 2.7.6.1). Catalysed by ribose-phosphate pyrophosphokinase: QIA24_03410.
* alpha-D-Glucose 6-phosphate <=> beta-D-Fructose 6-phosphate (R02740, EC 5.3.1.9). Catalysed by glucose-6-phosphate isomerase: QIA24_04385.

Name of this pathway: Carbon metabolism - Borrelia lusitaniae
KEGG pathway blus01200
Class: Pathway map

Modules complete in this genome:
* Glycolysis, core module involving three-carbon compounds (M00002)
* PRPP biosynthesis, ribose-5P => PRPP (M00005)
* Pentose phosphate pathway, oxidative phase, glucose-6P => ribulose-5P (M00006)
* Phosphate acetyltransferase-acetate kinase pathway, acetyl-CoA => acetate (M00579)
